Transport in an organism or community that the file does not name (part 2 of 2)
Subsystem of P3_B5 (Mvgnu/glyclact), a genome-scale metabolic model of an organism or community that the file does not name. It holds 186 reactions and 207 genes.
The model file names no subsystems; reactions are grouped by the subsystem or pathway that their identifiers have in BiGG, VMH, KEGG or MetaCyc, so a group may be only a fragment of its pathway.

93. Cysteate transport via ABC system
   L-Cysteate [extracellular space] + ATP [cytosol] + H2O [cytosol] -> L-Cysteate [cytosol] + ADP [cytosol] + H+ [cytosol] + Phosphate [cytosol]
   Genes: LMKPPEFF_00928 and LMKPPEFF_00929 and LMKPPEFF_00930

94. L-leucine transport via ABC system
   ATP [cytosol] + H2O [cytosol] + L-Leucine [extracellular space] -> ADP [cytosol] + H+ [cytosol] + L-Leucine [cytosol] + Phosphate [cytosol]
   Genes: LMKPPEFF_02799 or LMKPPEFF_03316 or LMKPPEFF_04372 or (LMKPPEFF_01835 and LMKPPEFF_01836)

95. L-leucine transport in via sodium symport
   L-Leucine [periplasm] + Sodium [periplasm] <-> L-Leucine [cytosol] + Sodium [cytosol]

96. L leucine reversible transport via proton symport
   H+ [extracellular space] + L-Leucine [extracellular space] -> H+ [cytosol] + L-Leucine [cytosol]
   Genes: LMKPPEFF_01857 or LMKPPEFF_04201 or (LMKPPEFF_05808 and LMKPPEFF_05809)

97. Lipoate transport via proton symport
   H+ [extracellular space] + Lipoate [extracellular space] -> H+ [cytosol] + Lipoate [cytosol]
   Genes: LMKPPEFF_02387

98. Tripeptide transport
   ATP [cytosol] + H2O [cytosol] + Lysine-glutamine-glycine tripeptide [extracellular space] -> ADP [cytosol] + H+ [cytosol] + Lysine-glutamine-glycine tripeptide [cytosol] + Phosphate [cytosol]
   Genes: LMKPPEFF_03453

99. L lysine transport out via proton antiport reversible
   H+ [extracellular space] + L-Lysine [cytosol] -> H+ [cytosol] + L-Lysine [extracellular space]
   Genes: LMKPPEFF_01449 or LMKPPEFF_01778

100. Maltohexaose transport via ABC system
   ATP [cytosol] + H2O [cytosol] + Maltohexaose [extracellular space] -> ADP [cytosol] + H+ [cytosol] + Maltohexaose [cytosol] + Phosphate [cytosol]
   Genes: LMKPPEFF_00570 and LMKPPEFF_01765

101. Maltotriose transport via ABC system, EC 3.6.3
   ATP [cytosol] + H2O [cytosol] + Maltotriose [extracellular space] -> ADP [cytosol] + H+ [cytosol] + Maltotriose [cytosol] + Phosphate [cytosol]
   Genes: LMKPPEFF_00570 and LMKPPEFF_01765

102. Maltose transport via ABC system, EC 3.6.3.19
   ATP [cytosol] + H2O [cytosol] + Maltose [extracellular space] -> ADP [cytosol] + H+ [cytosol] + Maltose [cytosol] + Phosphate [cytosol]
   Genes: LMKPPEFF_00570 or LMKPPEFF_01761 or LMKPPEFF_01765 or (LMKPPEFF_00568 and LMKPPEFF_00569 and LMKPPEFF_00570)

103. Maltose transport via PEP:Pyr PTS
   Maltose [extracellular space] + Phosphoenolpyruvate [cytosol] -> Maltose 6'-phosphate [cytosol] + Pyruvate [cytosol]
   Genes: LMKPPEFF_02804 or (LMKPPEFF_00527 and LMKPPEFF_00528)

104. L malate reversible transport via proton symport
   H+ [extracellular space] + L-Malate [extracellular space] -> H+ [cytosol] + L-Malate [cytosol]
   Genes: LMKPPEFF_03986

105. Namalate symporter
   L-Malate [extracellular space] + Sodium [extracellular space] -> L-Malate [cytosol] + Sodium [cytosol]
   Genes: LMKPPEFF_03340

106. MAN1P transport inout via proton symport
   H+ [extracellular space] + D-Mannose 1-phosphate [extracellular space] <-> H+ [cytosol] + D-Mannose 1-phosphate [cytosol]

107. D-mannose transport via PEP:Pyr PTS
   D-Mannose [extracellular space] + Phosphoenolpyruvate [cytosol] -> D-Mannose 6-phosphate [cytosol] + Pyruvate [cytosol]
   Genes: LMKPPEFF_03551 or (LMKPPEFF_00527 and LMKPPEFF_00528)

108. L-Methionine S-oxide transport via ABC system
   ATP [cytosol] + H2O [cytosol] + L-Methionine Sulfoxide [extracellular space] -> ADP [cytosol] + H+ [cytosol] + L-Methionine Sulfoxide [cytosol] + Phosphate [cytosol]
   Genes: LMKPPEFF_02741 or LMKPPEFF_04865

109. L-Methionine R-oxide transport via ABC system
   ATP [cytosol] + H2O [cytosol] + L-methionine-R-sulfoxide [extracellular space] -> ADP [cytosol] + H+ [cytosol] + L-methionine-R-sulfoxide [cytosol] + Phosphate [cytosol]
   Genes: LMKPPEFF_02741 or LMKPPEFF_04865

110. L methionine R oxide transport via ABC system
   ATP [cytosol] + H2O [cytosol] + L methionine R oxide [extracellular space] -> ADP [cytosol] + H+ [cytosol] + L methionine R oxide [cytosol] + Phosphate [cytosol]
   Genes: LMKPPEFF_02799 or (LMKPPEFF_04862 and LMKPPEFF_04863 and LMKPPEFF_04865)

111. L methionine S oxide transport via ABC system
   ATP [cytosol] + H2O [cytosol] + L Methionine S oxide [extracellular space] -> ADP [cytosol] + H+ [cytosol] + L Methionine S oxide [cytosol] + Phosphate [cytosol]
   Genes: LMKPPEFF_02799 or (LMKPPEFF_04862 and LMKPPEFF_04863 and LMKPPEFF_04865)

112. L-methionine transport via ABC system
   ATP [cytosol] + H2O [cytosol] + L-Methionine [extracellular space] -> ADP [cytosol] + H+ [cytosol] + L-Methionine [cytosol] + Phosphate [cytosol]
   Genes: LMKPPEFF_02799 or LMKPPEFF_03316 or LMKPPEFF_04214 or LMKPPEFF_04372 or LMKPPEFF_05056 or (LMKPPEFF_02739 and LMKPPEFF_02741) or (LMKPPEFF_02739 and LMKPPEFF_04865) or (LMKPPEFF_02739 and LMKPPEFF_02741 and LMKPPEFF_05056) or (LMKPPEFF_02739 and LMKPPEFF_04865 and LMKPPEFF_05056) or (LMKPPEFF_04862 and LMKPPEFF_04863 and LMKPPEFF_04865)

113. Magnesium transport in/out via permease (no H+)
   Magnesium [cytosol] <-> Magnesium [extracellular space]
   Genes: LMKPPEFF_00111 or LMKPPEFF_00490 or LMKPPEFF_01712 or LMKPPEFF_02529 or LMKPPEFF_05617

114. Mannitol transport via PEP:Pyr PTS
   D-Mannitol [extracellular space] + Phosphoenolpyruvate [cytosol] -> D-Mannitol 1-phosphate [cytosol] + Pyruvate [cytosol]
   Genes: LMKPPEFF_03551 or LMKPPEFF_04435 or (LMKPPEFF_00527 and LMKPPEFF_00528)

115. Manganese transport via ABC system, EC 3.6.3.35
   ATP [cytosol] + H2O [cytosol] + Manganese [extracellular space] -> ADP [cytosol] + H+ [cytosol] + Manganese [cytosol] + Phosphate [cytosol]
   Genes: LMKPPEFF_01563 or LMKPPEFF_03537 or LMKPPEFF_05564

116. Manganese transport in via proton symport
   H+ [extracellular space] + Manganese [extracellular space] -> H+ [cytosol] + Manganese [cytosol]
   Genes: LMKPPEFF_03290

117. Methanesulfonate transport via ABC system
   ATP [cytosol] + H2O [cytosol] + Methanesulfonate [extracellular space] -> ADP [cytosol] + H+ [cytosol] + Methanesulfonate [cytosol] + Phosphate [cytosol]
   Genes: LMKPPEFF_00928 and LMKPPEFF_00929 and LMKPPEFF_00930

118. Potassium/sodium symport system (periplasm)
   Potassium [periplasm] + Sodium [periplasm] -> Potassium [cytosol] + Sodium [cytosol]
   Genes: LMKPPEFF_03632

119. Sodium proton antiporter (H:NA is 2)
   2 H+ [extracellular space] + Sodium [cytosol] -> 2 H+ [cytosol] + Sodium [extracellular space]
   Genes: LMKPPEFF_02963

120. Nickel transport via ABC system, EC 3.6.3.24
   ATP [cytosol] + H2O [cytosol] + Nickel [extracellular space] -> ADP [cytosol] + H+ [cytosol] + Nickel [cytosol] + Phosphate [cytosol]
   Genes: LMKPPEFF_02739 or LMKPPEFF_05003 or (LMKPPEFF_04424 and LMKPPEFF_05004)

121. Ornithine transport in via proton symport
   H+ [extracellular space] + L Ornithine [extracellular space] -> H+ [cytosol] + L Ornithine [cytosol]
   Genes: LMKPPEFF_04379

122. Phosphate transport via ABC system, EC 3.6.3.27
   ATP [cytosol] + H2O [cytosol] + Phosphate [extracellular space] -> ADP [cytosol] + H+ [cytosol] + 2 Phosphate [cytosol]
   Genes: LMKPPEFF_04905 or (LMKPPEFF_03478 and LMKPPEFF_03479 and LMKPPEFF_03480) or (LMKPPEFF_00247 and LMKPPEFF_00248 and LMKPPEFF_00249 and LMKPPEFF_00250) or (LMKPPEFF_03478 and LMKPPEFF_03479 and LMKPPEFF_03480 and LMKPPEFF_04905)

123. Diphosphate transport in via ABC system
   ATP [cytosol] + H2O [cytosol] + Diphosphate [extracellular space] -> ADP [cytosol] + H+ [cytosol] + Phosphate [cytosol] + Diphosphate [cytosol]
   Genes: LMKPPEFF_03478 and LMKPPEFF_03479 and LMKPPEFF_03480 and LMKPPEFF_04905

124. Tripeptide Opp3 transport
   ATP [cytosol] + H2O [cytosol] + Proline-histidine-glutamine tripeptide [extracellular space] -> ADP [cytosol] + H+ [cytosol] + Phosphate [cytosol] + Proline-histidine-glutamine tripeptide [cytosol]
   Genes: LMKPPEFF_00994 and LMKPPEFF_02300 and LMKPPEFF_02301 and LMKPPEFF_02302 and LMKPPEFF_02303

125. L-proline transport via ABC system
   ATP [cytosol] + H2O [cytosol] + L-Proline [extracellular space] -> ADP [cytosol] + H+ [cytosol] + Phosphate [cytosol] + L-Proline [cytosol]
   Genes: LMKPPEFF_02799 or LMKPPEFF_03316 or LMKPPEFF_03675 or LMKPPEFF_04372 or (LMKPPEFF_01056 and LMKPPEFF_05625) or (LMKPPEFF_01514 and LMKPPEFF_01515)

126. Putrescine transport via ABC system, EC 3.6.3.31
   ATP [cytosol] + H2O [cytosol] + Putrescine [extracellular space] -> ADP [cytosol] + H+ [cytosol] + Phosphate [cytosol] + Putrescine [cytosol]
   Genes: LMKPPEFF_03206 or LMKPPEFF_04740 or LMKPPEFF_04743 or (LMKPPEFF_03156 and LMKPPEFF_04740) or (LMKPPEFF_04740 and LMKPPEFF_04743) or (LMKPPEFF_04741 and LMKPPEFF_04743) or (LMKPPEFF_04740 and LMKPPEFF_04741 and LMKPPEFF_04742 and LMKPPEFF_04743)

127. Riboflavin transport in via proton symport
   H+ [extracellular space] + Riboflavin C17H20N4O6 [extracellular space] -> H+ [cytosol] + Riboflavin C17H20N4O6 [cytosol]
   Genes: LMKPPEFF_03102 and LMKPPEFF_05219 and LMKPPEFF_05220 and LMKPPEFF_05221

128. L-rhamnose transport (ATP-dependent)
   ATP [cytosol] + H2O [cytosol] + L-Rhamnose [extracellular space] -> ADP [cytosol] + H+ [cytosol] + Phosphate [cytosol] + L-Rhamnose [cytosol]
   Genes: LMKPPEFF_04423 and LMKPPEFF_04999 and LMKPPEFF_05000 and LMKPPEFF_05002

129. Salicin transport via PEP:Pyr PTS
   Phosphoenolpyruvate [cytosol] + Salicin [extracellular space] -> Pyruvate [cytosol] + Salicin 6-phosphate [cytosol]
   Genes: LMKPPEFF_00527 and LMKPPEFF_00528

130. Tripeptide transport
   ATP [cytosol] + H2O [cytosol] + Serine-glutamine-glycine tripeptide [extracellular space] -> ADP [cytosol] + H+ [cytosol] + Phosphate [cytosol] + Serine-glutamine-glycine tripeptide [cytosol]
   Genes: LMKPPEFF_03453 or (LMKPPEFF_00994 and LMKPPEFF_02300 and LMKPPEFF_02301 and LMKPPEFF_02302 and LMKPPEFF_02303)

131. L serine reversible transport via proton symport
   H+ [extracellular space] + L-Serine [extracellular space] -> H+ [cytosol] + L-Serine [cytosol]
   Genes: LMKPPEFF_03732

132. Siderophore Mediated Iron Acquisition: Staphyloferrin A transport via ABC
   ATP [cytosol] + H2O [cytosol] + Iron bound extracellular staphyloferrin B [extracellular space] -> ADP [cytosol] + Fe2+ [cytosol] + H+ [cytosol] + Phosphate [cytosol] + Staphyloferrin B [cytosol]
   Genes: LMKPPEFF_00863

133. STFRNBt
   Staphyloferrin B [cytosol] -> Staphyloferrin B [extracellular space]
   Genes: LMKPPEFF_02017 and LMKPPEFF_03271

134. Siderophore Mediated Iron Acquisition: Staphyloferrin B transport via ABC
   ATP [cytosol] + H2O [cytosol] + Iron bound extracellular staphyloferrin A [extracellular space] -> ADP [cytosol] + Fe2+ [cytosol] + H+ [cytosol] + Phosphate [cytosol] + Staphyloferrin A [cytosol]
   Genes: LMKPPEFF_00154 and LMKPPEFF_00863

135. Siderophore Mediated Iron Acquisition: Staphyloferrin A export
   ATP [cytosol] + H2O [cytosol] + Staphyloferrin A [cytosol] -> ADP [cytosol] + H+ [cytosol] + Phosphate [cytosol] + Staphyloferrin A [extracellular space]
   Genes: LMKPPEFF_00863

136. STFRNAt
   Staphyloferrin A [cytosol] -> Staphyloferrin A [extracellular space]
   Genes: LMKPPEFF_01345

137. Sulfate transport in via proton symport
   H+ [extracellular space] + Sulfate [extracellular space] -> H+ [cytosol] + Sulfate [cytosol]
   Genes: LMKPPEFF_01956 or LMKPPEFF_03418 or LMKPPEFF_04415

138. Spermidine transport via ABC system, EC 3.6.3.31
   ATP [cytosol] + H2O [cytosol] + Spermidine [extracellular space] -> ADP [cytosol] + H+ [cytosol] + Phosphate [cytosol] + Spermidine [cytosol]
   Genes: LMKPPEFF_04740 or LMKPPEFF_04743 or (LMKPPEFF_03156 and LMKPPEFF_04740) or (LMKPPEFF_04741 and LMKPPEFF_04743) or (LMKPPEFF_04740 and LMKPPEFF_04741 and LMKPPEFF_04742 and LMKPPEFF_04743)

139. Sucrose transport via PEP:Pyr PTS
   Phosphoenolpyruvate [cytosol] + Sucrose [extracellular space] -> Pyruvate [cytosol] + Sucrose 6-phosphate [cytosol]
   Genes: LMKPPEFF_03393 or LMKPPEFF_03551 or (LMKPPEFF_00527 and LMKPPEFF_00528) or (LMKPPEFF_03551 and LMKPPEFF_04402) or (LMKPPEFF_00527 and LMKPPEFF_00528 and LMKPPEFF_04402)

140. Sulfoacetate transport via ABC system
   ATP [cytosol] + H2O [cytosol] + Sulfoacetate [extracellular space] -> ADP [cytosol] + H+ [cytosol] + Phosphate [cytosol] + Sulfoacetate [cytosol]
   Genes: LMKPPEFF_00928 and LMKPPEFF_00929 and LMKPPEFF_00930

141. Sulfate transport via ABC system, EC 3.6.3.25
   ATP [cytosol] + H2O [cytosol] + Sulfate [extracellular space] -> ADP [cytosol] + H+ [cytosol] + Phosphate [cytosol] + Sulfate [cytosol]
   Genes: LMKPPEFF_03156 or LMKPPEFF_04905

142. Sulfur diffusion
   Sulfur [extracellular space] <-> Sulfur [cytosol]
   Genes: none (spontaneous)

143. Taurine transport via ABC system, EC 3.6.3.36
   ATP [cytosol] + H2O [cytosol] + Taurine [extracellular space] -> ADP [cytosol] + H+ [cytosol] + Phosphate [cytosol] + Taurine [cytosol]
   Genes: LMKPPEFF_04629 or LMKPPEFF_04630 or (LMKPPEFF_00928 and LMKPPEFF_00929 and LMKPPEFF_00930)

144. Thymidine transport in via proton symport
   H+ [extracellular space] + Thymidine [extracellular space] -> H+ [cytosol] + Thymidine [cytosol]
   Genes: LMKPPEFF_02687 or LMKPPEFF_03303 or LMKPPEFF_03623 or LMKPPEFF_04818

145. Thiamine transport via ABC system
   ATP [cytosol] + H2O [cytosol] + Thiamin [extracellular space] -> ADP [cytosol] + H+ [cytosol] + Phosphate [cytosol] + Thiamin [cytosol]
   Genes: LMKPPEFF_01191 or LMKPPEFF_01192 or (LMKPPEFF_01191 and LMKPPEFF_01192)

146. Trehalose transport via PEP:Pyr PTS, EC 2.7.1.69
   Phosphoenolpyruvate [cytosol] + Trehalose [extracellular space] -> Pyruvate [cytosol] + Alpha,alpha'-Trehalose 6-phosphate [cytosol]
   Genes: LMKPPEFF_03551 or (LMKPPEFF_00527 and LMKPPEFF_00528 and LMKPPEFF_03393)

147. Thiosulfate transport via ABC system, EC 3.6.3.25
   ATP [cytosol] + H2O [cytosol] + Thiosulfate [extracellular space] -> ADP [cytosol] + H+ [cytosol] + Phosphate [cytosol] + Thiosulfate [cytosol]
   Genes: LMKPPEFF_04905

148. Tetracyline/H+ Antiport
   H+ [extracellular space] + Tetracycline [cytosol] -> H+ [cytosol] + Tetracycline [extracellular space]
   Genes: LMKPPEFF_04345

149. Urate permease
   H+ [extracellular space] + Urate [extracellular space] -> H+ [cytosol] + Urate [cytosol]
   Genes: LMKPPEFF_03011

150. Uracil transport in via proton symport
   H+ [extracellular space] + Uracil [extracellular space] -> H+ [cytosol] + Uracil [cytosol]
   Genes: LMKPPEFF_00705

151. L-valine transport via ABC system
   ATP [cytosol] + H2O [cytosol] + L-Valine [extracellular space] -> ADP [cytosol] + H+ [cytosol] + Phosphate [cytosol] + L-Valine [cytosol]
   Genes: LMKPPEFF_02799 or LMKPPEFF_03316 or LMKPPEFF_04372 or (LMKPPEFF_01835 and LMKPPEFF_01836)

152. L valine reversible transport via proton symport
   H+ [extracellular space] + L-Valine [extracellular space] -> H+ [cytosol] + L-Valine [cytosol]
   Genes: LMKPPEFF_01857 or LMKPPEFF_04201 or (LMKPPEFF_05808 and LMKPPEFF_05809)

153. Xanthine transport in via proton symport
   H+ [extracellular space] + Xanthine [extracellular space] -> H+ [cytosol] + Xanthine [cytosol]
   Genes: LMKPPEFF_03011 or LMKPPEFF_04322

154. D-xylose transport via ABC system
   ATP [cytosol] + H2O [cytosol] + D-Xylose [extracellular space] -> ADP [cytosol] + H+ [cytosol] + Phosphate [cytosol] + D-Xylose [cytosol]
   Genes: (LMKPPEFF_02485 and LMKPPEFF_02486) or (LMKPPEFF_03422 and LMKPPEFF_04999 and LMKPPEFF_05000 and LMKPPEFF_05002)

155. D-xylose transport in via proton symport
   H+ [extracellular space] + D-Xylose [extracellular space] -> H+ [cytosol] + D-Xylose [cytosol]
   Genes: LMKPPEFF_01899

156. Facilitated diffusion
   Folate [extracellular space] -> Folate [cytosol]
   Genes: LMKPPEFF_05219 and LMKPPEFF_05220 and LMKPPEFF_05221

157. Acetoin transport via ABC system
   R Acetoin [extracellular space] + ATP [cytosol] + H2O [cytosol] -> R Acetoin [cytosol] + ADP [cytosol] + H+ [cytosol] + Phosphate [cytosol]
   Genes: LMKPPEFF_04797 or (LMKPPEFF_00495 and LMKPPEFF_00496 and LMKPPEFF_00497 and LMKPPEFF_03517 and LMKPPEFF_04797)

158. Acetoin efflux  via ABC system
   R Acetoin [cytosol] + ATP [cytosol] + H2O [cytosol] -> R Acetoin [extracellular space] + ADP [cytosol] + H+ [cytosol] + Phosphate [cytosol]
   Genes: LMKPPEFF_00495 and LMKPPEFF_00496 and LMKPPEFF_00497 and LMKPPEFF_03517 and LMKPPEFF_04797

159. Calcium efflux  via ABC system, EC 3.6.3.8
   ATP [cytosol] + Calcium [cytosol] + H2O [cytosol] -> ADP [cytosol] + Calcium [extracellular space] + H+ [cytosol] + Phosphate [cytosol]
   Genes: LMKPPEFF_00721

160. Citrate transport in via Ca complex
   Calcium [extracellular space] + Citrate [extracellular space] + H+ [extracellular space] -> Calcium [cytosol] + Citrate [cytosol] + H+ [cytosol]
   Genes: LMKPPEFF_03328

161. Calcium transport inout via proton antiporter
   Calcium [cytosol] + H+ [extracellular space] -> Calcium [extracellular space] + H+ [cytosol]
   Genes: LMKPPEFF_02857

162. Choline transport via ABC system
   ATP [cytosol] + Choline [extracellular space] + H2O [cytosol] -> ADP [cytosol] + Choline [cytosol] + H+ [cytosol] + Phosphate [cytosol]
   Genes: LMKPPEFF_01515 or LMKPPEFF_04214 or LMKPPEFF_04629 or LMKPPEFF_04927

163. T00114b
   ATP [cytosol] + Choline [cytosol] + H2O [cytosol] -> ADP [cytosol] + Choline [extracellular space] + H+ [cytosol] + Phosphate [cytosol]

164. Cobalt (Co+2) transport via diffusion (extracellular to cytoplasm)
   Co2+ [cytosol] <-> Co2+ [extracellular space]
   Genes: LMKPPEFF_00111 or LMKPPEFF_01712

165. Cobalt transport via ABC system
   ATP [cytosol] + Co2+ [extracellular space] + H2O [cytosol] -> ADP [cytosol] + Co2+ [cytosol] + H+ [cytosol] + Phosphate [cytosol]
   Genes: LMKPPEFF_03856 or LMKPPEFF_05003 or (LMKPPEFF_05219 and LMKPPEFF_05220 and LMKPPEFF_05221)

166. Copper transport via ABC system, EC 3.6.3.4
   ATP [cytosol] + Copper [extracellular space] + H2O [cytosol] -> ADP [cytosol] + Copper [cytosol] + H+ [cytosol] + Phosphate [cytosol]

167. Copper export via ATPase, EC 3.6.3.4
   ATP [cytosol] + Copper [cytosol] + H2O [cytosol] -> ADP [cytosol] + Copper [extracellular space] + H+ [cytosol] + Phosphate [cytosol]
   Genes: LMKPPEFF_00868 or LMKPPEFF_01855

168. LACLt2
   L-Lactate [extracellular space] <-> L-Lactate [cytosol]
   Genes: LMKPPEFF_04826

169. Malate HNa lactate antiporter
   2 H+ [extracellular space] + L-Lactate [cytosol] + L-Malate [extracellular space] + Sodium [cytosol] -> 2 H+ [cytosol] + L-Lactate [extracellular space] + L-Malate [cytosol] + Sodium [extracellular space]
   Genes: LMKPPEFF_03184

170. D-methionine transport via ABC system
   ATP [cytosol] + H2O [cytosol] + D-Methionine [extracellular space] -> ADP [cytosol] + H+ [cytosol] + D-Methionine [cytosol] + Phosphate [cytosol]
   Genes: LMKPPEFF_02799 or LMKPPEFF_04214 or LMKPPEFF_04865 or (LMKPPEFF_03206 and LMKPPEFF_05054) or (LMKPPEFF_02739 and LMKPPEFF_02741 and LMKPPEFF_05056) or (LMKPPEFF_04862 and LMKPPEFF_04863 and LMKPPEFF_04865)

171. Methionine antiporter
   H+ [extracellular space] + D-Methionine [cytosol] -> H+ [cytosol] + D-Methionine [extracellular space]
   Genes: LMKPPEFF_05158

172. Molybdate transport via ABC system, EC 3.6.3.29
   ATP [cytosol] + H2O [cytosol] + Molybdate [extracellular space] -> ADP [cytosol] + H+ [cytosol] + Molybdate [cytosol] + Phosphate [cytosol]
   Genes: LMKPPEFF_05026 or (LMKPPEFF_05026 and LMKPPEFF_05027 and LMKPPEFF_05028)

173. T06232b, EC 3.6.3.29
   ATP [cytosol] + H2O [cytosol] + Molybdate [cytosol] -> ADP [cytosol] + H+ [cytosol] + Molybdate [extracellular space] + Phosphate [cytosol]

174. Nitrite transport in via proton symport, reversible
   H+ [extracellular space] + Nitrite [extracellular space] -> H+ [cytosol] + Nitrite [cytosol]
   Genes: LMKPPEFF_04721

175. Nitrite transport out via proton antiport
   H+ [extracellular space] + Nitrite [cytosol] -> H+ [cytosol] + Nitrite [extracellular space]
   Genes: LMKPPEFF_01630 or LMKPPEFF_04721

176. D-ribose transport via ABC system, EC 3.6.3.17
   ATP [cytosol] + H2O [cytosol] + D-Ribose [extracellular space] -> ADP [cytosol] + H+ [cytosol] + Phosphate [cytosol] + D-Ribose [cytosol]
   Genes: LMKPPEFF_01761 or LMKPPEFF_02486 or (LMKPPEFF_00805 and LMKPPEFF_03429) or (LMKPPEFF_02485 and LMKPPEFF_02486) or (LMKPPEFF_02485 and LMKPPEFF_02486 and LMKPPEFF_02487) or (LMKPPEFF_02486 and LMKPPEFF_02487 and LMKPPEFF_03432) or (LMKPPEFF_03431 and LMKPPEFF_03432 and LMKPPEFF_03433 and LMKPPEFF_03434)

177. D ribose transport out via ABC system
   ATP [cytosol] + H2O [cytosol] + D-Ribose [cytosol] -> ADP [cytosol] + H+ [cytosol] + Phosphate [cytosol] + D-Ribose [extracellular space]
   Genes: LMKPPEFF_03431 and LMKPPEFF_03432 and LMKPPEFF_03433 and LMKPPEFF_03434

178. Zinc transport out via antiport
   H+ [extracellular space] + Potassium [extracellular space] + Zinc [cytosol] -> H+ [cytosol] + Potassium [cytosol] + Zinc [extracellular space]
   Genes: LMKPPEFF_03176

179. Zinc transport via ABC system, EC 3.6.3.5
   ATP [cytosol] + H2O [cytosol] + Zinc [extracellular space] -> ADP [cytosol] + H+ [cytosol] + Phosphate [cytosol] + Zinc [cytosol]
   Genes: LMKPPEFF_02820 or LMKPPEFF_03358 or LMKPPEFF_05003 or LMKPPEFF_05564 or (LMKPPEFF_01249 and LMKPPEFF_01728) or (LMKPPEFF_00237 and LMKPPEFF_00238 and LMKPPEFF_01728)

Boundary reactions, extracellular space, both ways: Guanosine 3 phosphate; L Arabinitol.

Boundary reactions, cytosol, both ways: Arsenite; R R 2 3 Butanediol; Benzaldehyde.

Boundary reactions, extracellular space, leaves the system: Pimelate; Trithionate.